One subsystem of bin_23_metaspades (gzampieri/coco_paper), a genome-scale metabolic model of an organism or community that the file does not name: 7 reactions and 7 genes.
The model file names no subsystems; reactions are grouped by the subsystem or pathway that their identifiers have in BiGG, VMH, KEGG or MetaCyc, so a group may be only a fragment of its pathway.

1. Allantoinase, EC 3.5.2.5
   Allantoin + H2O -> Allantoate + H+  (cytosol)
   Genes: bin_23_metaspades__1_1559

2. Nitric oxide reductase (rubredoxin)
   2 H+ + 2 Nitric oxide + 2 Rubredoxin reduced -> H2O + Nitrous oxide + 2 Rubredoxin oxidized  (cytosol)
   Genes: bin_23_metaspades__1_617

3. Nitrous oxide reductase (nadh), EC 1.7.99.6
   H+ + Nitrous oxide + NADH -> H2O + NAD+ + Nitrogen  (cytosol)
   Genes: bin_23_metaspades__1_60

4. Nitrogenase
   16 ATP + 16 H2O + 4 Ferredoxin (reduced form 4:2) + Nitrogen -> 16 ADP + 6 H+ + H2 + 2 Ammonium + 16 Phosphate + 4 Ferredoxin (oxidized form 4:2)  (cytosol)
   Genes: bin_23_metaspades__1_1105 and bin_23_metaspades__1_126 and bin_23_metaspades__1_193

5. Nitrite Reductase (Ubiquinole-8, periplasm)
   3 Ubiquinol-8 [cytosol] + 2 H+ [periplasm] + Nitrite [periplasm] -> 3 Ubiquinone-8 [cytosol] + 2 H2O [periplasm] + Ammonium [periplasm]
   Genes: bin_23_metaspades__1_306

6. Nitrite Reductase (Menaquinole-8, periplasm)
   3 Menaquinol 8 [cytosol] + 2 H+ [periplasm] + Nitrite [periplasm] -> 3 Menaquinone 8 [cytosol] + 2 H2O [periplasm] + Ammonium [periplasm]
   Genes: bin_23_metaspades__1_306

7. Ureidoglycolate hydrolase, EC 3.5.3.19
   2 H+ + H2O + (-)-Ureidoglycolate -> CO2 + Glyoxylate + 2 Ammonium  (cytosol)

Genes: bin_23_metaspades__1_1559, bin_23_metaspades__1_60, bin_23_metaspades__1_1105, bin_23_metaspades__1_126, bin_23_metaspades__1_193, bin_23_metaspades__1_617, bin_23_metaspades__1_306

Subsystem: Nitrogen metabolism